AGORA2 Salmonella enterica subsp enterica serovar Gallinarum str 9: Tyrosine metabolism
Organism: Salmonella enterica subsp enterica serovar Gallinarum str 9
14 reactions and 14 genes.

1. 3-Hydroxyphenylacetate,NADH:oxygen oxidoreductase (3-hydroxylating), EC 1.14.13.3
   3-Hydroxyphenylacetate + H+ + NADH + O2 -> (3,4-dihydroxyphenyl)acetate + H2O + NAD+  (cytosol)
   Genes: SG9_RS12040

2. 3,4-dihydroxyphenylacetate 2,3-dioxygenase, EC 1.13.11.15
   (3,4-dihydroxyphenyl)acetate + O2 -> 5-Carboxymethyl-2-hydroxymuconate semialdehyde + H+  (cytosol)
   Genes: SG9_RS12060

3. 4 carboxy 2 hydroxymuconate 6 semialdehyde dehydrogenase, EC 1.1.1.312
   5-Carboxymethyl-2-hydroxymuconate semialdehyde + H2O + NAD+ -> 5-Carboxymethyl-2-hydroxymuconate + 2 H+ + NADH  (cytosol)
   Genes: SG9_RS12055

4. 5 carboxymethyl 2 hydroxymuconate delta isomerase, EC 5.3.3.10
   5-Carboxymethyl-2-hydroxymuconate <-> 5-Carboxy-2-oxohept-3-enedioate  (cytosol)
   Genes: SG9_RS12065

5. 5 carboxy 2 oxohept 3 enedioate decarboxylation, EC 4.1.1.68
   5-Carboxy-2-oxohept-3-enedioate + H+ -> 2-Hydroxyhepta-2-4-dienedioate + CO2  (cytosol)
   Genes: SG9_RS12050

6. 2-hydroxyhepta-2,4-diene-1,7-dioate isomerase, EC 4.1.1.68
   2-Hydroxyhepta-2-4-dienedioate <-> 2-Oxohept-3-ene-1,7-dioate  (cytosol)
   Genes: SG9_RS12050

7. 2-oxo-hept-3-ene-1,7-dioate hydratase, EC 4.2.1.-
   2-Oxohept-3-ene-1,7-dioate + H2O -> 2,4-Dihydroxyhept-2-enedioate  (cytosol)
   Genes: SG9_RS12070

8. 2,4-dihydroxyhept-2-ene-1,7-dioic acid aldolase, EC 4.1.2.52
   2,4-Dihydroxyhept-2-enedioate -> Pyruvate + Succinic semialdehyde  (cytosol)
   Genes: SG9_RS12075

9. 4-hydroxyphenylacetate,nadh[c]:oxygen oxidoreductase (3-hydroxylating), EC 1.14.13.3
   4-hydroxyphenylacetate + H+ + NADH + O2 -> (3,4-dihydroxyphenyl)acetate + H2O + NAD+  (cytosol)
   Genes: SG9_RS12040

10. Arogenate dehydrogenase (NAD+), EC 1.3.1.43
   L-Arogenate + NAD+ <-> CO2 + NADH + L-tyrosine  (cytosol)
   Genes: 909947.3.2831_10_23.peg

11. 2-iminoacetate synthase
   S-Adenosyl-L-methionine + NADPH + L-tyrosine <-> 5-Deoxyadenosine + H+ + Iminoglycine + L-methionine + NADP+ + p-Cresol  (cytosol)
   Genes: 909947.3.3699.peg

12. Tyrosine Transaminase, EC 2.6.1.1, 2.6.1.5, 2.6.1.57, 2.6.1.9
   2-Oxoglutarate + L-tyrosine <-> 3-(4-hydroxyphenyl)pyruvate + L-glutamate  (cytosol)
   Genes: 909947.3.1017_21.peg or 909947.3.2255_20.peg or 909947.3.3552_21.peg or 909947.3.4388_16.peg

13. prephenate dehydrogenase, EC 1.3.1.12
   NAD+ + Prephenate -> 3-(4-hydroxyphenyl)pyruvate + CO2 + NADH  (cytosol)
   Genes: 909947.3.2831_10_23.peg

14. PrephenateNADP+ oxidoreductase(decarboxylating), EC 1.3.1.13
   NADP+ + Prephenate -> 3-(4-hydroxyphenyl)pyruvate + CO2 + NADPH  (cytosol)
   Genes: SG9_RS19380